O-Antigen nucleotide sugar biosynthesis - Clostridium acetobutylicum DSM 1731
KEGG pathway cae00541
Organism: Clostridium acetobutylicum DSM 1731 (Prokaryotes > Bacteria > Clostridia > Clostridium)
The steps and any description are KEGG's general ones. This genome's genes are matched to them by orthology.
Class: Metabolism > Glycan biosynthesis and metabolism

dTDP-L-Rha biosynthesis, Glc-1P => dTDP-L-Rha (module M00793, complete in this genome)
Step 1: D-Glucose 1-phosphate => dTDP-glucose. dTTP + D-Glucose 1-phosphate <=> Diphosphate + dTDP-glucose (R02328, EC 2.7.7.24). Catalysed by glucose-1-phosphate thymidylyltransferase: rmlA (SMB_G2367).
Step 2: dTDP-glucose => dTDP-4-oxo-6-deoxy-D-glucose. dTDP-glucose <=> dTDP-4-oxo-6-deoxy-D-glucose + H2O (R06513, EC 4.2.1.46). Catalysed by dTDP-glucose 4,6-dehydratase: rfbB (SMB_G2366).
Step 3: dTDP-4-oxo-6-deoxy-D-glucose <=> dTDP-4-dehydro-beta-L-rhamnose (R06514, EC 5.1.3.13). Catalysed by dTDP-4-dehydrorhamnose 3,5-epimerase: rmlC (SMB_G2365).
Step 4: dTDP-4-dehydro-beta-L-rhamnose => dTDP-L-rhamnose. dTDP-L-rhamnose + NADP+ <=> dTDP-4-dehydro-beta-L-rhamnose + NADPH + H+ (R02777, EC 1.1.1.133). Catalysed by dTDP-4-dehydrorhamnose reductase: spsK (SMB_G2349), SMB_P120.

GDP-DDmanHep biosynthesis, sedoheptulose-7P => GDP-DDmanHep (module M01028, complete in this genome)
Step 1: Sedoheptulose 7-phosphate <=> D-glycero-alpha-D-manno-Heptose 7-phosphate (R09769, EC 5.3.1.28). Catalysed by D-sedoheptulose 7-phosphate isomerase: gmhA (SMB_G3090).
Step 2: D-glycero-alpha-D-manno-Heptose 7-phosphate => D-glycero-alpha-D-manno-Heptose 1,7-bisphosphate. D-glycero-alpha-D-manno-Heptose 7-phosphate + ATP <=> D-glycero-alpha-D-manno-Heptose 1,7-bisphosphate + ADP (R09770, EC 2.7.1.168). Catalysed by D-glycero-alpha-D-manno-heptose-7-phosphate kinase: mvk (SMB_G3091).
Step 3: D-glycero-alpha-D-manno-Heptose 1,7-bisphosphate => D-glycero-alpha-D-manno-Heptose 1-phosphate. D-glycero-alpha-D-manno-Heptose 1,7-bisphosphate + H2O <=> D-glycero-alpha-D-manno-Heptose 1-phosphate + Orthophosphate (R09771, EC 3.1.3.83). Catalysed by D-glycero-D-manno-heptose 1,7-bisphosphate phosphatase: SMB_G3089.
Step 4: D-glycero-alpha-D-manno-Heptose 1-phosphate => GDP-D-glycero-alpha-D-manno-heptose. D-glycero-alpha-D-manno-Heptose 1-phosphate + GTP <=> GDP-D-glycero-alpha-D-manno-heptose + Diphosphate (R09772, EC 2.7.7.71). Catalysed by D-glycero-alpha-D-manno-heptose 1-phosphate guanylyltransferase: SMB_G3092.

GDP-L-Fuc biosynthesis, GDP-Man => GDP-L-Fuc (module M01016, complete in this genome)
Step 1: GDP-mannose => GDP-4-dehydro-6-deoxy-D-mannose. GDP-mannose <=> GDP-4-dehydro-6-deoxy-D-mannose + H2O (R00888, EC 4.2.1.47). Catalysed by GDPmannose 4,6-dehydratase: rfbD (SMB_G2213).
Step 2: GDP-4-dehydro-6-deoxy-D-mannose => GDP-L-fucose. GDP-L-fucose + NADP+ <=> GDP-4-dehydro-6-deoxy-D-mannose + NADPH + H+ (R05692, EC 1.1.1.271). Catalysed by GDP-L-fucose synthase: fcl (SMB_G2212).

Further reactions
  2,4-Bis(acetamido)-2,4,6-trideoxy-beta-L-altropyranose => Pseudaminic acid. 2,4-Bis(acetamido)-2,4,6-trideoxy-beta-L-altropyranose + Phosphoenolpyruvate + H2O <=> Pseudaminic acid + Orthophosphate (R09841, EC 2.5.1.97). Catalysed by pseudaminic acid synthase: SMB_G2220.
  Sedoheptulose 7-phosphate <=> D-glycero-beta-D-manno-Heptose 7-phosphate (R05645, EC 5.3.1.28). Catalysed by D-sedoheptulose 7-phosphate isomerase: gmhA.
  D-glycero-beta-D-manno-Heptose 1,7-bisphosphate => D-glycero-beta-D-manno-Heptose 1-phosphate. D-glycero-beta-D-manno-Heptose 1,7-bisphosphate + H2O <=> D-glycero-beta-D-manno-Heptose 1-phosphate + Orthophosphate (R05647, EC 3.1.3.82). Catalysed by D-glycero-D-manno-heptose 1,7-bisphosphate phosphatase: SMB_G3089.
  CDP-4-dehydro-6-deoxy-D-glucose => CDP-4-dehydro-3,6-dideoxy-D-glucose. CDP-4-dehydro-3,6-dideoxy-D-glucose + NAD+ + H2O <=> CDP-4-dehydro-6-deoxy-D-glucose + NADH + H+ (R03391, EC 1.17.1.1). Catalysed by CDP-4-dehydro-6-deoxyglucose reductase, E1: rfbH (SMB_G2211).
  CDP-4-dehydro-6-deoxy-D-glucose => CDP-4-dehydro-3,6-dideoxy-D-glucose. CDP-4-dehydro-3,6-dideoxy-D-glucose + NADP+ + H2O <=> CDP-4-dehydro-6-deoxy-D-glucose + NADPH + H+ (R03392, EC 1.17.1.1). Catalysed by CDP-4-dehydro-6-deoxyglucose reductase, E1: rfbH.
  UDP-N-acetyl-alpha-D-glucosamine => UDP-N-acetyl-2-amino-2-deoxy-D-glucuronate. UDP-N-acetyl-alpha-D-glucosamine + 2 NAD+ + H2O <=> UDP-N-acetyl-2-amino-2-deoxy-D-glucuronate + 2 NADH + 2 H+ (R00421, EC 1.1.1.136). Catalysed by UDP-N-acetyl-D-glucosamine dehydrogenase: SMB_G3347.
  dTDP-4-amino-4,6-dideoxy-D-glucose => dTDP-4-acetamido-4,6-dideoxy-D-glucose. Acetyl-CoA + dTDP-4-amino-4,6-dideoxy-D-glucose <=> CoA + dTDP-4-acetamido-4,6-dideoxy-D-glucose (R10174, EC 2.3.1.209). Catalysed by dTDP-4-amino-4,6-dideoxy-D-glucose acyltransferase: SMB_G2377.
  UDP-N-acetyl-alpha-D-glucosamine <=> UDP-N-acetyl-D-mannosamine (R00420, EC 5.1.3.14). Catalysed by UDP-N-acetylglucosamine 2-epimerase (non-hydrolysing): SMB_G2910, wecB (SMB_G3100).
  D-Mannose 1-phosphate <=> GDP-mannose. GTP + D-Mannose 1-phosphate <=> Diphosphate + GDP-mannose (R00885, EC 2.7.7.13). Catalysed by mannose-1-phosphate guanylyltransferase: SMB_G3004, manC2 (SMB_G3094), manC2 (SMB_G3108); mannose-1-phosphate guanylyltransferase / phosphomannomutase: mpg1 (SMB_G3017).
  D-Glucose 1-phosphate <=> UDP-glucose. UTP + D-Glucose 1-phosphate <=> Diphosphate + UDP-glucose (R00289, EC 2.7.7.9). Catalysed by UTP--glucose-1-phosphate uridylyltransferase: yngB (SMB_G2283), SMB_G2369.
  N-Acetyl-alpha-D-glucosamine 1-phosphate => UDP-N-acetyl-alpha-D-glucosamine. UTP + N-Acetyl-alpha-D-glucosamine 1-phosphate <=> Diphosphate + UDP-N-acetyl-alpha-D-glucosamine (R00416, EC 2.7.7.23). Catalysed by bifunctional UDP-N-acetylglucosamine pyrophosphorylase / glucosamine-1-phosphate N-acetyltransferase: glmU (SMB_G3259).

Modules complete in this genome
  dTDP-L-Rha biosynthesis, Glc-1P => dTDP-L-Rha (M00793)
  GDP-L-Fuc biosynthesis, GDP-Man => GDP-L-Fuc (M01016)
  GDP-DDmanHep biosynthesis, sedoheptulose-7P => GDP-DDmanHep (M01028)
